A KEGG organism pathway
Organism: Enterobacter kobei DSM 13645 (Prokaryotes > Bacteria > Enterobacteria > Enterobacter)
Genes are placed on KEGG's reference pathway by orthology. The organism may not use every step.
Only part of this genome's gene assignments is listed here.

Reactions:
L-Glutamate => L-Glutamyl 5-phosphate. ATP + L-Glutamate <=> ADP + L-Glutamyl 5-phosphate (R00239, EC 2.7.2.11). Catalysed by glutamate 5-kinase: BFV64_04210.
L-Glutamyl 5-phosphate => L-Glutamate 5-semialdehyde. L-Glutamate 5-semialdehyde + Orthophosphate + NADP+ <=> L-Glutamyl 5-phosphate + NADPH + H+ (R03313, EC 1.2.1.41). Catalysed by glutamate-5-semialdehyde dehydrogenase: BFV64_04215.

The pathway described above: Carbapenem biosynthesis - Enterobacter kobei DSM 13645
KEGG pathway ekb00332
Class: Metabolism > Biosynthesis of other secondary metabolites

Carbapenems are broad-spectrum beta-lactam antibiotics, which are often considered as the antibiotics of last resort. A naturally occurring carbapenem, thienamycin, was first discovered in Streptomyces cattleya. This diagram shows how a simple carbapenem, carbapenem-3-carboxylate, is synthesized from malonyl-CoA and pyrroline-5-carboxylate. For structurally complex carbapenems, such as thienamycin, olivanic acid, epi-thienamycin and carbapenems of the OA-6129 group, uncertainty remains about the mechanism and timing for the inversion of the C-5 carbapenam bridgehead, the desaturation of the C-2/C-3 bond and the attachment of the C-2 and C-6 side chains.
